D-Glutamine and D-glutamate metabolism in Vibrio vulnificus (strain CMCP6)
Subsystem of Path2Models BMID000000141379, a genome-scale metabolic model of Vibrio vulnificus (strain CMCP6). It holds 7 reactions and 23 genes.
The model assigns no subsystems; reactions are grouped by the KEGG pathway of their KEGG reaction, so a group may be only a fragment of its pathway. Arrows are two-way because the pipeline did not curate directions.

1. L-Glutamine amidohydrolase (MNXR32746_i), EC 1.4.1.13, 1.4.7.1, 3.5.1.2, 3.5.1.38, 4.3.3.6, 6.3.5.4, 6.3.5.5
   H2O + L-glutamine zwitterion <=> NH4(+) + L-glutamate  (intracellular)
   Genes: VV1_1517 or VV1_0889 or MetaCyc_GIYM_171_MONOMER or MetaCyc_GIYM_513_MONOMER or MetaCyc_GIYM_514_MONOMER or MetaCyc_GIYM_515_MONOMER or MetaCyc_GIYM_516_MONOMER or MetaCyc_GIYM_525_MONOMER or MetaCyc_GIYM_526_MONOMER or MetaCyc_GIYM_1335_MONOMER
   KEGG R00256

2. L-glutamate:NAD+ oxidoreductase (deaminating) (MNXR32818_i), EC 1.4.1.2, 1.4.1.3, 1.4.1.4
   H2O + NAD(+) + L-glutamate <=> H(+) + NADH(2-) + NH4(+) + 2-oxoglutarate  (intracellular)
   Genes: VV1_2639 or VV1_0553 or VV1_0554 or VV1_0555 or VV1_0556 or VV2_0334 or MetaCyc_GIYM_2382_MONOMER
   KEGG R00243

3. L-Glutamate:NADP+ oxidoreductase (deaminating) (MNXR33333_i), EC 1.4.1.13, 1.4.1.2, 1.4.1.3, 1.4.1.4
   H2O + NADP(+) + L-glutamate <=> H(+) + NH4(+) + 2-oxoglutarate + NADPH  (intracellular)
   Genes: VV1_0553 or VV1_0554 or VV1_0555 or VV1_0556 or VV1_2639 or VV2_0334 or MetaCyc_GIYM_513_MONOMER or MetaCyc_GIYM_514_MONOMER or MetaCyc_GIYM_515_MONOMER or MetaCyc_GIYM_516_MONOMER
   KEGG R00248

4. D-Glutamine amidohydrolase (MNXR6613_i), EC 3.5.1.2, 3.5.1.35, 3.5.1.38
   NH4(+) + D-glutamate <=> D-glutamine + H2O  (intracellular)
   Genes: VV1_1517
   KEGG R01579

5. glutamate racemase (MNXR31606_i), EC 5.1.1.3
   L-glutamate <=> D-glutamate  (intracellular)
   Genes: VV1_1175 or MetaCyc_GIYM_1065_MONOMER
   KEGG R00260

6. UDP-N-acetylmuramoyl-L-alanine:D-glutamate ligase(ADP-forming) (MNXR5205_i), EC 6.3.2.9
   H(+) + ADP + phosphate + UDP-N-acetylmuramoyl-L-alanyl-D-glutamate(4-) <=> UDP-N-acetylmuramoyl-L-alaninate(3-) + ATP + D-glutamate  (intracellular)
   Genes: VV1_0580 or MetaCyc_GIYM_538_MONOMER
   KEGG R02783

7. UDP-N-acetylmuramate:L-alanine ligase (ADP-forming) (MNXR55986_i), EC 6.3.2.8
   H(+) + UDP-N-acetylmuramoyl-L-alaninate(3-) + ADP + phosphate <=> ATP + L-alanine zwitterion + UDP-N-acetyl-alpha-D-muramate  (intracellular)
   Genes: VV1_0577 or MetaCyc_GIYM_535_MONOMER
   KEGG R03193